Genome-scale model of Yarrowia lipolytica W29 (yhong075-sketch/iyali26_gem): Glycerolipid metabolism
Organism: Yarrowia lipolytica
28 reactions and 37 genes.

1. glycerol-3-phosphate/dihydroxyacetone phosphate acyltransferase (R353), EC 2.3.1.15
   acyl-CoA + glycerol 3-phosphate -> CoA + 1-acyl-sn-glycerol 3-phosphate  (lipid particle)
   Genes: YALI1_C00230g [YALI1C00230g]

2. DGPP phosphatase (R1758)
   H2O + 1,2-diacylglycerol 3-diphosphate -> H+_p+1 + phosphate + phosphatidate  (vacuolar membrane)
   Genes: YALI1_B19107g [YALI1B19107g]

3. diacylglycerol pyrophosphate phosphatase (R1774), EC 3.1.3.4
   H2O + phosphatidate -> phosphate + diglyceride  (vacuolar membrane)
   Genes: YALI1_B19107g [YALI1B19107g]

4. DAG lipase, mitochondrion (R1764)
   H2O + diglyceride -> H+_p+1 + 1-monoglyceride + fatty acid  (mitochondria)
   Genes: YALI1_E37118g [YALI1E37118g]

5. diacylglycerol pyrophosphate phosphatase (R1773), EC 3.1.3.4
   phosphatidate + H2O -> phosphate + diglyceride  (endosomal membrane)
   Genes: YALI1_D35593g [YALI1D35593g]

6. PC diacylglycerol acyltransferase (R1729), EC 2.3.1.158
   phosphatidylcholine + diglyceride <-> triglyceride + 1-acylglycerophosphocholine  (endosomal membrane)
   Genes: COBRAProtein908 [YALI1E20049g]

7. diacylglycerol acyltransferase (R1772), EC 2.3.1.20
   acyl-CoA + diglyceride -> CoA + triglyceride  (endosomal membrane)
   Genes: COBRAProtein927 [YALI1E38810g] Closed in the default model.

8. diacylglycerol pyrophosphate phosphatase (R1775), EC 3.1.3.4
   H2O + phosphatidate -> phosphate + diglyceride  (Golgi membrane)
   Genes: YALI1_B19107g [YALI1B19107g] Closed in the default model.

9. extracellular tributyrin hydrolysis (R1895), EC 3.1.1.3
   H2O + tributyrin -> butyrate + dibutyrin  (extracellular)
   Genes: LIP2 [YALI1A21372g]

10. extracellular dibutyrin hydrolysis (R1896), EC 3.1.1.34
   H2O + dibutyrin -> butyrate + monobutyrate  (extracellular)
   Genes: LIP2 [YALI1A21372g]

11. extracellular monobutyrate hydrolysis (R1897)
   H2O + monobutyrate -> glycerol + butyrate  (extracellular)
   Genes: COBRAProtein956 [YALI1D24333g] and COBRAProtein955 [YALI1B12489g]

12. D-Glyceraldehyde:NAD+ oxidoreductase (R2069), EC 1.2.1.3
   NADH + D-glyceraldehyde <-> NAD + glycerol  (cytoplasm)
   Genes: YALI1_B02194g [YALI1B02194g] or YALI1_C04093g [YALI1C04093g] or COBRAProtein147 [YALI1E00588g] or YALI1_F31215g [YALI1F31215g]

13. glycerol dehydrogenase (NADP-dependent) (R345), EC 1.1.1.156
   NADP(+)_C21H28N7O17P3 + glycerol -> H+_p+1 + NADPH + glycerone  (cytoplasm)
   Genes: YALI1_A21000g [YALI1A21000g] or COBRAProtein124 [YALI1A15863g] or YALI1_B09211g [YALI1B09211g] or YALI1_B28394g [YALI1B28394g] or YALI1_C12619g [YALI1C12619g] or YALI1_C18771g [YALI1C18771g] or YALI1_D05111g [YALI1D05111g] or YALI1_E22041g [YALI1E22041g] or YALI1_F10224g [YALI1F10224g] or COBRAProtein136 [YALI1F24773g]

14. alcohol dehydrogenase (glycerol, NADP) (R131), EC 1.2.1.3, 1.1.1.2, 1.1.1.21, 1.1.1.372, 1.1.1.72
   H+_p+1 + NADPH + D-glyceraldehyde -> NADP(+)_C21H28N7O17P3 + glycerol  (cytoplasm)
   Genes: YALI1_C353g [YALI1C353g] or YALI1_B20108g [YALI1B20108g] or YALI1_A21000g [YALI1A21000g] or COBRAProtein124 [YALI1A15863g] or YALI1_B09211g [YALI1B09211g] or YALI1_B28394g [YALI1B28394g] or YALI1_C12619g [YALI1C12619g] or YALI1_C18771g [YALI1C18771g] or YALI1_D05111g [YALI1D05111g] or YALI1_E22041g [YALI1E22041g] or YALI1_F10224g [YALI1F10224g] or COBRAProtein136 [YALI1F24773g] or YALI1_D09870g [YALI1D09870g]

15. glycerol kinase (R346), EC 2.7.1.30
   ATP + glycerol -> ADP + glycerol 3-phosphate  (cytoplasm)
   Genes: YALI1_F00654g [YALI1F00654g]

16. dihydroxyacetone kinase (R281), EC 2.7.1.29
   ATP + glycerone -> 2 H+_p+1 + ADP + dihydroxyacetone phosphate  (cytoplasm)
   Genes: YALI1_F12917g [YALI1F12917g] or YALI1_E24532g [YALI1E24532g]

17. ATP:glycerone phosphotransferase (R2090), EC 2.7.1.29
   ATP + glycerone -> H+_p+1 + ADP + Glyceron phosphate  (cytoplasm)
   Genes: YALI1_F02508g [YALI1F02508g] or YALI1_F12917g [YALI1F12917g]

18. D-Glyceraldehyde:NAD+ oxidoreductase (R2079), EC 1.2.1.3
   H2O + NAD + D-glyceraldehyde -> H+_p+1 + NADH + D-glycerate  (cytoplasm)
   Genes: YALI1_B02194g [YALI1B02194g] or YALI1_C04093g [YALI1C04093g] or COBRAProtein147 [YALI1E00588g] or YALI1_F31215g [YALI1F31215g]

19. ATP:(R)-glycerate 3-phosphotransferase (R2093), EC 2.7.1.31
   ATP + D-glycerate -> ADP + 3-phosphoglycerate  (cytoplasm)
   Genes: COBRAProtein1011 [YALI1A03210g]

20. diacylglycerol pyrophosphate phosphatase, yeast-specific (R2145)
   H2O + phosphatidate -> phosphate + 1,2-Diacyl-sn-glycerol  (cytoplasm)
   Genes: YALI1_D35593g [YALI1D35593g]

21. Triacyglycerol synthesis (R2165)
   0.27 palmitoyl-CoA + 0.05 stearoyl-CoA + 0.06 lauroyl-CoA + 0.1 myristoyl-CoA + 0.09 oleoyl-CoA + 0.24 linoleoyl-CoA + 0.01 1,2-Diacyl-sn-glycerol + 0.17 Hexadecenoyl-CoA + 0.02 Decanoyl-CoA -> CoA + 0.01 triglyceride  (cytoplasm)
   Genes: COBRAProtein1026 [YALI1D10264g]

22. triolein hydrolysis (R2274)
   triolein + 3 H2O -> glycerol + 3 oleate  (extracellular)
   Genes: LIP2 [YALI1A21372g]

23. triacylglycerol lipase (R1715), EC 3.1.1.3, 3.1.1.-
   H2O + triglyceride -> H+_p+1 + fatty acid + diglyceride  (lipid particle)
   Genes: YALI1_D21511g [YALI1D21511g] or YALI1_F13550g [YALI1F13550g]

24. DAG lipase, lipid particle (R1763), EC 3.1.1.-
   H2O + diglyceride -> H+_p+1 + fatty acid + 1-monoglyceride  (lipid particle)
   Genes: COBRAProtein924 [YALI1D20257g]

25. MAG lipase (R1765)
   H2O + 1-monoglyceride -> H+_p+1 + glycerol + fatty acid  (lipid particle)
   Genes: YALI1_C20224g [YALI1C20224g]

26. diacylglycerol acyltransferase (R1771), EC 2.3.1.20
   acyl-CoA + diglyceride <-> CoA + triglyceride  (lipid particle)
   Genes: COBRAProtein927 [YALI1E38810g]

27. acyl-CoA:1,2-diacyl-sn-glycerol O-acyltransferase (R2168), EC 2.3.1.20
   Acyl-coA + 1,2-Diacyl-sn-glycerol -> CoA + Triacylglycerol  (endoplasmic reticulum)
   Genes: COBRAProtein1026 [YALI1D10264g]

28. triacylglycerol acylhydrolase (R2194), EC 3.1.1.-, 3.1.1.3
   H2O + Triacylglycerol -> 1,2-Diacyl-sn-glycerol + Hexadecanoic acid  (endoplasmic reticulum)
   Genes: YALI1_D21511g [YALI1D21511g] or COBRAProtein956 [YALI1D24333g] or YALI1_E37118g [YALI1E37118g] or YALI1_F13550g [YALI1F13550g] or COBRAProtein1041 [YALI1F09433g]